Xylan Metabolism in an organism or community that the file does not name
Subsystem of SRR9275018.asm1 (Gibbons-Lab/2021_microbiome_course_data), a genome-scale metabolic model of an organism or community that the file does not name. It holds 4 reactions and 2 genes.
The model file names no subsystems; reactions are grouped by the subsystem or pathway that their identifiers have in BiGG, VMH, KEGG or MetaCyc, so a group may be only a fragment of its pathway.

1. Alpha-glucuronidase, de-branching xylan
   H2O + Xylan (4 backbone units, 1 glcur side chain) <-> D-Glucuronate + Xylotetraose  (cytosol)
   MetaNetX MNXR100232

2. Exo-xylosidase
   3 H2O + Xylotetraose <-> 4 D-Xylose  (cytosol)
   Genes: k141_37_15 or k141_37_26
   MetaNetX MNXR105258

3. Exo-xylosidase
   2 H2O + Xylotriose <-> 3 D-Xylose  (cytosol)
   Genes: k141_37_15 or k141_37_26
   MetaNetX MNXR105259

4. Exo-xylosidase
   H2O + Xylobiose <-> 2 D-Xylose  (cytosol)
   Genes: k141_37_15 or k141_37_26
   MetaNetX MNXR105260

Genes: k141_37_15, k141_37_26